Selenoamino acid metabolism in Bacillus cereus VD146
Subsystem of AGORA2 Bacillus cereus VD146, a genome-scale metabolic model of Bacillus cereus VD146, version 2.01. It holds 4 reactions and 20 genes.

1. Cystathionine Gamma-Lyase (HMR_7137), EC 4.4.1.1
   Water + selenomethionine <=> 2-Oxobutanoate + Methaneselenol + Ammonium  (cytosol)
   Genes: 1053236.3.4990.peg

2. Se-Adenosylselenohomocysteine Hydrolase (SEAHCYSHYD), EC 3.3.1.1
   Water + Se-Adenosylselenohomocysteine => Adenosine + Selenohomocysteine  (cytosol)
   Genes: IK1_RS28730 or IK1_RS14135 or IK1_RS08010 or WP_002126225.1 or WP_043332090.1 or WP_002186259.1 or WP_002012770.1 or WP_002012695.1 or WP_016120399.1 or IK1_RS24575 or WP_002091344.1 or IK1_RS14140 or WP_002130738.1

3. Selanocystathionine Beta-Synthase (SELCYSTS), EC 4.2.1.22
   Selenohomocysteine + L-serine => Water + Selenocystathionine  (cytosol)
   Genes: IK1_RS21175

4. selenocysteine synthase (SELCYSS), EC 2.9.1.1
   Selenophosphate + L-Seryl-tRNA(Sec) => proton + hydrogenphosphate + L-Selenocysteinyl-tRNA(Sec)  (cytosol)
   Genes: WP_002128536.1 or WP_002016061.1 or WP_002125713.1 or IK1_RS17155 or IK1_RS24655

Genes: 1053236.3.4990.peg, IK1_RS28730, IK1_RS14135, IK1_RS08010, WP_002126225.1, WP_043332090.1, WP_002186259.1, WP_002012770.1, WP_002012695.1, WP_016120399.1, IK1_RS24575, WP_002091344.1, IK1_RS14140, WP_002130738.1, WP_002128536.1, WP_002016061.1, WP_002125713.1, IK1_RS17155, IK1_RS24655, IK1_RS21175